One subsystem of 1338_or_mb1_mdr_rdr_dp_mb2_lib_bz_fix (JorgeAEP/JorgeEspejel_MasterThesis), a genome-scale metabolic model of an organism or community that the file does not name: 4 reactions and 3 genes.
The model file names no subsystems; reactions are grouped by the subsystem or pathway that their identifiers have in BiGG, VMH, KEGG or MetaCyc, so a group may be only a fragment of its pathway.

1. Adenosylcobinamide-phosphate synthase, EC 6.3.1.10
   Adenosyl-cobyric acid + 1-Aminopropan-2-ol + ATP -> Adenosyl cobinamide + ADP + H+ + Phosphate  (cytosol)
   Genes: JHFHOD_00299

2. Adenosylcobinamide-phosphate synthase, EC 6.3.1.10
   Adenosyl-cobyric acid + D-1-Aminopropan-2-ol O-phosphate + ATP -> Adenosyl cobinamide phosphate + ADP + H+ + Phosphate  (cytosol)
   Genes: JHFHOD_00299

3. Phosphopantothenate-cysteine ligase, EC 6.3.2.5
   D-4'-Phosphopantothenate + CTP + L-Cysteine -> N-((R)-4-Phosphopantothenoyl)-L-cysteine + CDP + H+ + Phosphate  (cytosol)
   Genes: JHFHOD_03995

4. Protoporphyrinogen oxidase (anaerobic, FAD)
   3 FAD + Protoporphyrinogen IX -> 3 FADH2 + Protoporphyrin  (cytosol)
   Genes: JHFHOD_04465

Subsystem: Vitamins and Cofactor Biosynthesis